Urea cycle in Helicobacter pylori Hp H 9
Subsystem of AGORA2 Helicobacter pylori Hp H 9, a genome-scale metabolic model of Helicobacter pylori Hp H 9, version 2.01. It holds 5 reactions and 7 genes.
Reactions are grouped by the subsystem they have in other AGORA2 strains.

1. Arginase, EC 3.5.3.1
   L-arginine + H2O => Ornithine + Urea  (cytoplasm)
   Genes: WP_000604459.1 or AYS65_RS07370

2. Glycine Amidinotransferase, Cytosolic, EC 2.1.4.1
   L-arginine + Glycine <=> guanidinoacetic acid + Ornithine  (cytoplasm)
   Genes: AYS65_RS07605 or WP_001155095.1

3. Ornithine Decarboxylase, EC 4.1.1.17
   H+ + Ornithine => CO2 + Putrescine  (cytoplasm)
   Genes: WP_000483584.1 or AYS65_RS01385

4. Spermidine Synthase, EC 2.5.1.16
   S-Adenosylmethioninamine + Putrescine => 5-Methylthioadenosine + H+ + Spermidine  (cytoplasm)
   Genes: AYS65_RS04350

5. L-Glutamate 5-Semialdehyde Dehydratase (Spontaneous)
   L-Glutamate 5-semialdehyde => 1-Pyrroline-5-carboxylate + H2O + H+  (cytoplasm)